workspaceTestingODEs26thAug (franciscozorrilla/Chalmers-iGEM2018), a genome-scale metabolic model of an organism or community that the file does not name: subsystems with one or two reactions
The model file names no subsystems; reactions are grouped by the subsystem or pathway that their identifiers have in BiGG, VMH, KEGG or MetaCyc, so a group may be only a fragment of its pathway.

1. 4 aminobutyrate transaminase
   4-Aminobutanoate + 2-Oxoglutarate ⇌ L-Glutamate + Succinic semialdehyde  (system)
2. N acetylglutamate synthase
   Acetyl-CoA + L-Glutamate ⇌ N-Acetyl-L-glutamate + CoA  (system)
Subsystem: Arginine and proline metabolism

1. Adenosyl cobinamide phosphate guanyltransferase
   Adenosyl cobinamide phosphate + GTP ⇌ Adenosine-GDP-cobinamide + Diphosphate  (system)
2. acetate CoA ligase ADP forming
   ADP + Phosphate + Propanoyl-CoA ⇌ ATP + CoA + Propionate (n-C3:0)  (system)
Subsystem: Metabolic pathways

1. acetylglutamate_kinase
   N-Acetyl-L-glutamate + ATP ⇌ N-Acetyl-L-glutamyl 5-phosphate + ADP  (system)
Subsystem: Propanoate metabolism

1. LL-2,6-Diaminoheptanedioate 2-epimerase
   LL-2,6-Diaminoheptanedioate ⇌ meso-2,6-Diaminoheptanedioate  (system)
2. LL-2,6-diaminoheptanedioate:2-oxoglutarate aminotransferase
   2-Oxoglutarate + LL-2,6-Diaminoheptanedioate ⇌ L-Glutamate + H2O + 2,3,4,5-Tetrahydrodipicolinate  (system)
Subsystem: Lysine biosynthesis

1. Phosphoribosyl-ATP pyrophosphohydrolase
   H2O + 1-(5-Phospho-D-ribosyl)-ATP ⇌ Diphosphate + 1-(5-Phosphoribosyl)-AMP  (system)
2. 1-(5-phospho-D-ribosyl)-ATP:diphosphate phospho-alpha-D-ribosyl-transferase
   Diphosphate + 1-(5-Phospho-D-ribosyl)-ATP ⇌ ATP + 5-Phospho-alpha-D-ribose 1-diphosphate  (system)
Subsystem: Histidine metabolism

1. Cysteine and methionine metabolism
   L-Homocysteine + 5-Methyltetrahydrofolate ⇌ L-Methionine + 5,6,7,8-Tetrahydrofolate  (system)
Subsystem: Cysteine and methionine metabolism

1. N-(5-Phospho-beta-D-ribosyl)anthranilate ketol-isomerase
   N-(5-Phospho-D-ribosyl)anthranilate ⇌ 1-(2-Carboxyphenylamino)-1-deoxy-D-ribulose 5-phosphate  (system)
Subsystem: Phenylalanine, tyrosine and tryptophan biosynthesis

1. ATP:dTMP phosphotransferase
   ATP + dTMP ⇌ ADP + dTDP  (system)
Subsystem: Pyrimidine metabolism

1. Biomass_msi
   0.5621 L-Alanine + 0.3237 L-Arginine + 0.2638 L-Asparagine + 0.2638 L-Aspartate + 50.2 ATP + 0.1379 CTP + 0.1002 L-Cysteine + 0.0331 dATP + 0.0215 dCTP + 0.0215 dGTP + 0.0331 dTTP + 0.288 L-Glutamine + 0.288 L-Glutamate + 0.6704 Glycine + 0.2222 GTP + 50.2 H2O + 0.25 L-Histidine + 0.3179 L-Isoleucine + 0.493 L-Leucine + 0.3755 L-Lysine + 0.1682 L-Methionine + 0.2027 L-Phenylalanine + 0.2419 L-Proline + 0.2361 L-Serine + 0.2776 L-Threonine + 0.0622 L-Tryptophan + 0.1509 L-Tyrosine + 0.1489 UTP + 0.4631 L-Valine + 0.0154 Glycogen ⇌ 50.2 ADP + 50.2 Phosphate + Biomass_msi  (system)
Subsystem: Biomass

1. 6-hydroxymethyl-dihydropterin pyrophosphokinase, EC 2.7.6.3
   ATP + 6-hydroxymethyl dihydropterin ⇌ AMP + 6-hydroxymethyl-dihydropterin pyrophosphate  (system)
2. Dihydroneopterin monophosphate dephosphorylase, EC 3.6.1, 3.6.1.-
   H2O + Dihydroneopterin monophosphate ⇌ Phosphate + Dihydroneopterin  (system)
Subsystem: Cofactor and Prosthetic Group Biosynthesis

1. alkaline phosphatase (Dihydroneopterin), EC 3.1.3.1
   2-Amino-4-hydroxy-6-(erythro-1,2,3-trihydroxypropyl)dihydropteridine triphosphate + 3 H2O ⇌ 3 Phosphate + Dihydroneopterin  (system)
2. dihydroneopterin aldolase
   Dihydroneopterin ⇌ Glycolaldehyde + 6-hydroxymethyl-dihydropterin pyrophosphate  (system)
Subsystem: Folate Metabolism

1. purine-nucleoside phosphorylase (Adenosine), EC 2.4.2.1
   Adenine + alpha-D-Ribose 1-phosphate ⇌ Adenosine + Phosphate  (system)
Subsystem: Nucleotide Salvage Pathway

1. NADPH:NAD+ oxidoreductase
   NAD+ + NADPH ⇌ NADH + NADP+  (system)
Subsystem: Nicotinate and nicotinamide metabolism